Brucella melitensis 16M (ModelSEED/ProjectNotebooks): Transport
Organism: Brucella melitensis
98 reactions and 176 genes.
The model file names no subsystems; reactions are grouped by the subsystem or pathway that their identifiers have in BiGG, VMH, KEGG or MetaCyc, so a group may be only a fragment of its pathway.

1. D-Xylose-ABC transport (rxn05167)
   ATP [cytosol] + Xylose [extracellular space] + H2O [cytosol] -> Phosphate [cytosol] + Xylose [cytosol] + ADP [cytosol] + H+ [cytosol]
   Genes: peg_2203 and peg_2205 and peg_2204

2. L-Valine-ABC transport (rxn05168), EC 3.6.3.22
   ATP [cytosol] + L-Valine [extracellular space] + H2O [cytosol] -> Phosphate [cytosol] + ADP [cytosol] + L-Valine [cytosol] + H+ [cytosol]
   Genes: peg_2692 or peg_2126 or peg_2401 or peg_260 or peg_2125 or peg_261 or peg_2124 or peg_2161 or peg_258 or peg_259 or peg_707 or peg_2127 or peg_2402

3. Putrescine-ABC transport (rxn05163), EC 3.6.3.31
   ATP [cytosol] + Putrescine [extracellular space] + H2O [cytosol] -> Putrescine [cytosol] + Phosphate [cytosol] + ADP [cytosol] + H+ [cytosol]
   Genes: peg_410 and peg_2983 and peg_2982 and peg_411 and peg_412 and peg_413

4. L-Proline-ABC transport (rxn05165), EC 3.6.3.22
   L-Proline [extracellular space] + ATP [cytosol] + H2O [cytosol] -> Phosphate [cytosol] + ADP [cytosol] + L-Proline [cytosol] + H+ [cytosol]
   Genes: peg_440 or peg_2609 or peg_2608 or peg_2610 or peg_438 or peg_439 or peg_1727 or peg_1726 or peg_1725

5. Maltose-ABC transport (rxn05170), EC 3.6.3.18, 3.6.3.19, 3.A.1.1.-
   ATP [cytosol] + Maltose [extracellular space] + H2O [cytosol] -> Phosphate [cytosol] + ADP [cytosol] + Maltose [cytosol] + H+ [cytosol]
   Genes: peg_3003 or peg_3004 or peg_3005 or peg_3000 or peg_3002 or peg_1712 or peg_1715 or peg_1714 or peg_1713

6. sn-Glycerol ABC transport (rxn05158), EC 3.6.3.20, 7.6.2.j
   ATP [cytosol] + Glycerol-3-phosphate [extracellular space] + H2O [cytosol] -> Phosphate [cytosol] + Glycerol-3-phosphate [cytosol] + ADP [cytosol] + H+ [cytosol]
   Genes: peg_2683 or peg_2682 or peg_2681 or peg_2685 or peg_2684 or peg_2172

7. Sulfate-ABC transport (rxn05153), EC 3.6.3.25
   Sulfate [extracellular space] + ATP [cytosol] + H2O [cytosol] -> Sulfate [cytosol] + Phosphate [cytosol] + ADP [cytosol] + H+ [cytosol]
   Genes: peg_672 or peg_1839 or peg_673 or peg_1838 or peg_674 or peg_1840 or peg_1837

8. sulfate transport in via proton symport (rxn05651), EC 2.A.53.-.-
   H+ [extracellular space] + Sulfate [extracellular space] <-> Sulfate [cytosol] + H+ [cytosol]
   Genes: UNIVERSAL

9. L-Leucine-ABC transport (rxn05161), EC 3.6.3.22
   ATP [cytosol] + L-Leucine [extracellular space] + H2O [cytosol] -> Phosphate [cytosol] + ADP [cytosol] + L-Leucine [cytosol] + H+ [cytosol]
   Genes: peg_2692 or peg_2126 or peg_2401 or peg_260 or peg_2125 or peg_261 or peg_2124 or peg_2161 or peg_258 or peg_259 or peg_2928 or peg_707 or peg_2127 or peg_2402

10. Fe(III)dicitrate-ABC transport (rxn05189), EC 3.6.3.34, 7.2.2.r
   ATP [cytosol] + Fe(III)dicitrate [extracellular space] + H2O [cytosol] -> Phosphate [cytosol] + Fe(III)dicitrate [cytosol] + ADP [cytosol] + H+ [cytosol]
   Genes: peg_2596

11. Vitamin ABC transport (rxn05187)
   ATP [cytosol] + H2O [cytosol] + Vitamin B12 [extracellular space] -> Vitamin B12 [cytosol] + Phosphate [cytosol] + ADP [cytosol] + H+ [cytosol]
   Genes: peg_657 and peg_658 and peg_659

12. glycine reversible transport via sodium symport (rxn10537)
   Na+ [extracellular space] + Glycine [extracellular space] <-> Na+ [cytosol] + Glycine [cytosol]
   Genes: peg_2843

13. glycine transport in/out via proton symport (rxn05582), EC 2.A.3.1.-
   H+ [extracellular space] + Glycine [extracellular space] <-> Glycine [cytosol] + H+ [cytosol]
   Genes: peg_2097

14. Thiamin-ABC transport (rxn05177), EC 7.6.2.p
   ATP [cytosol] + Thiamin [extracellular space] + H2O [cytosol] -> Thiamin [cytosol] + Phosphate [cytosol] + ADP [cytosol] + H+ [cytosol]
   Genes: peg_282 and peg_283 and peg_284

15. L-Isoleucine-ABC transport (rxn05179), EC 3.6.3.22
   L-Isoleucine [extracellular space] + ATP [cytosol] + H2O [cytosol] -> Phosphate [cytosol] + L-Isoleucine [cytosol] + ADP [cytosol] + H+ [cytosol]
   Genes: peg_2692 or peg_2126 or peg_2401 or peg_260 or peg_2125 or peg_261 or peg_2124 or peg_2161 or peg_258 or peg_259 or peg_707 or peg_2127 or peg_2402

16. Spermidine-ABC transport (rxn05175), EC 3.6.3.31
   ATP [cytosol] + Spermidine [extracellular space] + H2O [cytosol] -> Spermidine [cytosol] + Phosphate [cytosol] + ADP [cytosol] + H+ [cytosol]
   Genes: peg_410 and peg_2983 and peg_2982 and peg_411 and peg_412 and peg_413

17. Thiosulfate-ABC transport (rxn05176), EC 3.6.3.25, 7.3.2.d
   H2S2O3 [extracellular space] + ATP [cytosol] + H2O [cytosol] -> Phosphate [cytosol] + ADP [cytosol] + H2S2O3 [cytosol] + H+ [cytosol]
   Genes: peg_672 or peg_1840 or peg_1837

18. Betaine-ABC transport (rxn05181), EC 3.A.1.12.-
   BET [extracellular space] + ATP [cytosol] + H2O [cytosol] -> Phosphate [cytosol] + BET [cytosol] + ADP [cytosol] + H+ [cytosol]
   Genes: peg_440 or peg_2609 or peg_2608 or peg_2610 or peg_438 or peg_439 or peg_1727 or peg_1726 or peg_1725

19. D-Methionine-ABC transport (rxn05183), EC 7.4.2.j
   ATP [cytosol] + D-Methionine [extracellular space] + H2O [cytosol] -> Phosphate [cytosol] + D-Methionine [cytosol] + ADP [cytosol] + H+ [cytosol]
   Genes: peg_1953

20. potassium transport out via proton antiport (rxn05596), EC 2.A.37.-.-
   H+ [extracellular space] + K+ [cytosol] <-> K+ [extracellular space] + H+ [cytosol]
   Genes: peg_868 or peg_510

21. Orthophosphate-ABC transport (rxn05145), EC 3.6.3.27, 3.A.1.7.-, 7.3.2.1
   Phosphate [extracellular space] + ATP [cytosol] + H2O [cytosol] <-> 2 Phosphate [cytosol] + ADP [cytosol] + H+ [cytosol]
   Genes: peg_1987 and peg_1985 and peg_1988

22. cytochrome oxidase bo3 (ubiquinol-8: 2.5 protons) (rxn10113)
   0.5 O2 [cytosol] + Ubiquinol-8 [cytosol] + 2.5 H+ [cytosol] -> 2.5 H+ [extracellular space] + Ubiquinone-8 [cytosol] + H2O [cytosol]
   Genes: peg_473 or peg_2819 or peg_472 or peg_1899 or peg_1898 or peg_2822 or peg_1897 or peg_2821 or peg_2820 or peg_159 or peg_1900

23. hydrogenase (ubiquinone-8: 2 protons) (rxn10118), EC 1.18.99.1
   Ubiquinone-8 [cytosol] + H2 [cytosol] + 2 H+ [cytosol] -> 2 H+ [extracellular space] + Ubiquinol-8 [cytosol]
   Genes: peg_2820

24. Lead (Pb+2) ABC transporter (rxn10344)
   Pb [cytosol] + ATP [cytosol] + H2O [cytosol] -> Pb [extracellular space] + Phosphate [cytosol] + ADP [cytosol] + H+ [cytosol]
   Genes: peg_1729 or peg_53

25. Mercury (Hg+2) ABC transporter (rxn10343)
   ATP [cytosol] + Hg2+ [cytosol] + H2O [cytosol] -> Phosphate [cytosol] + ADP [cytosol] + Hg2+ [extracellular space] + H+ [cytosol]
   Genes: peg_1729 or peg_53

26. 4-aminobutyrate/glutamate antiport (rxn10136)
   L-Glutamate [extracellular space] + GABA [cytosol] <-> GABA [extracellular space] + L-Glutamate [cytosol]
   Genes: peg_2969

27. Cyanate transport via proton symport (rxn10132)
   H+ [extracellular space] + Cyanate [extracellular space] <-> Cyanate [cytosol] + H+ [cytosol]
   Genes: peg_1371

28. NAD(P) transhydrogenase (rxn10125), EC 1.6.1.1
   NADH [cytosol] + 2 H+ [extracellular space] + NADP [cytosol] <-> NADPH [cytosol] + NAD [cytosol] + 2 H+ [cytosol]
   Genes: peg_2385 and peg_2384 and peg_2383

29. NADH dehydrogenase (ubiquinone-8 & 3.5 protons) (rxn10122), EC 1.6.5.3
   NADH [cytosol] + Ubiquinone-8 [cytosol] + 4.5 H+ [cytosol] <-> 3.5 H+ [extracellular space] + NAD [cytosol] + Ubiquinol-8 [cytosol]
   Genes: peg_1154 and peg_1153 and peg_1152 and peg_1151 and peg_1147 and peg_1146 and peg_1157 and peg_1145 and peg_1156 and peg_1144 and peg_1155 and peg_1150 and peg_1149 and peg_1148

30. Fe3+-ABC transport (rxn05195), EC 3.6.3.30, 7.2.2.e
   fe3 [extracellular space] + ATP [cytosol] + H2O [cytosol] -> fe3 [cytosol] + Phosphate [cytosol] + ADP [cytosol] + H+ [cytosol]
   Genes: UNIVERSAL

31. Uracil ion-coupled transport (rxn05197), EC 2.A.40.-.-
   H+ [extracellular space] + Uracil [extracellular space] <-> Uracil [cytosol] + H+ [cytosol]
   Genes: peg_155 or peg_2885

32. magnesium transport via ABC system (rxn10571), EC 3.6.3.2, 7.2.2.m
   Mg [extracellular space] + ATP [cytosol] + H2O [cytosol] -> Mg [cytosol] + Phosphate [cytosol] + ADP [cytosol] + H+ [cytosol]
   Genes: UNIVERSAL

33. L-lactate reversible transport via proton symport (rxn05602)
   H+ [extracellular space] + L-Lactate [extracellular space] <-> L-Lactate [cytosol] + H+ [cytosol]
   Genes: peg_1231 and peg_1232

34. Maltotriose transport via ABC system (rxn05608), EC 3.6.3.18
   Amylotriose [extracellular space] + ATP [cytosol] + H2O [cytosol] -> Phosphate [cytosol] + ADP [cytosol] + Amylotriose [cytosol] + H+ [cytosol]
   Genes: peg_3003 or peg_3004 or peg_3005 or peg_3000 or peg_3002 or peg_1712 or peg_1715 or peg_1714 or peg_1713

35. NMN permease (rxn10181)
   Nicotinamide ribonucleotide [extracellular space] <-> Nicotinamide ribonucleotide [cytosol]
   Genes: GAP

36. nitrite transport in via proton symport (rxn05625)
   Nitrite [extracellular space] + H+ [extracellular space] <-> Nitrite [cytosol] + H+ [cytosol]
   Genes: peg_3008

37. Nitrate reductase (Menaquinol-8) (rxn10121)
   Nitrate [cytosol] + Menaquinol 8 [cytosol] + 2 H+ [cytosol] <-> 2 H+ [extracellular space] + Nitrite [cytosol] + Menaquinone 8 [cytosol] + H2O [cytosol]
   Genes: peg_3010 and peg_3011 and peg_3012 and peg_3013 and peg_3009

38. Nitrate reductase (Ubiquinol-8) (rxn10120), EC 1.7.99.4
   Nitrate [cytosol] + Ubiquinol-8 [cytosol] + 2 H+ [cytosol] <-> 2 H+ [extracellular space] + Nitrite [cytosol] + Ubiquinone-8 [cytosol] + H2O [cytosol]
   Genes: peg_3010 and peg_3011 and peg_3012 and peg_3013 and peg_3009

39. nitrate transport in via proton symport (rxn05627)
   H+ [extracellular space] + Nitrate [extracellular space] <-> Nitrate [cytosol] + H+ [cytosol]
   Genes: peg_3008

40. L-methionine R-oxide transport via ABC system (rxn05614)
   L-methionine R-oxide [extracellular space] + ATP [cytosol] + H2O [cytosol] -> Phosphate [cytosol] + ADP [cytosol] + L-methionine R-oxide [cytosol] + H+ [cytosol]
   Genes: peg_1953

41. magnesium transport in/out via permease (no H+) (rxn05616), EC 1.A.35.-.-
   Mg [extracellular space] -> Mg [cytosol]
   Genes: peg_1373

42. L-methionine S-oxide transport via ABC system (rxn05613)
   L-Methionine S-oxide [extracellular space] + ATP [cytosol] + H2O [cytosol] -> Phosphate [cytosol] + ADP [cytosol] + L-Methionine S-oxide [cytosol] + H+ [cytosol]
   Genes: peg_1953

43. manganese transport in via proton symport (rxn05618), EC 2.A.55.-.-
   H+ [extracellular space] + Mn2+ [extracellular space] -> Mn2+ [cytosol] + H+ [cytosol]
   Genes: peg_568

44. Cob(1)alamin transport via ABC system (rxn10147), EC 3.6.3.33
   ATP [cytosol] + Cbl [extracellular space] + H2O [cytosol] -> Cbl [cytosol] + Phosphate [cytosol] + ADP [cytosol] + H+ [cytosol]
   Genes: peg_657 and peg_658 and peg_659 and peg_656

45. maltohexaose transport via ABC system (rxn10174)
   ATP [cytosol] + Maltohexaose [extracellular space] + H2O [cytosol] -> Phosphate [cytosol] + ADP [cytosol] + Maltohexaose [cytosol] + H+ [cytosol]
   Genes: peg_3003 or peg_3004 or peg_3005 or peg_3000 or peg_3002 or peg_1712 or peg_1715 or peg_1714 or peg_1713

46. D-galactonate transport via proton symport, reversible (rxn10160)
   D-Galactonate [extracellular space] + H+ [extracellular space] <-> D-Galactonate [cytosol] + H+ [cytosol]
   Genes: peg_104

47. allantoin transport in via proton symport (rxn05682)
   (S)(+)-Allantoin_C4H6N4O3 [extracellular space] + H+ [extracellular space] <-> (S)(+)-Allantoin_C4H6N4O3 [cytosol] + H+ [cytosol]
   Genes: peg_155

48. Potassium uptake (rxn05206), EC 1.A.1.-.-
   K+ [extracellular space] <-> K+ [cytosol]
   Genes: peg_681

49. Biotin ABC transporter (rxn05223)
   ATP [cytosol] + H2O [cytosol] + BIOT [extracellular space] -> Phosphate [cytosol] + BIOT [cytosol] + ADP [cytosol] + H+ [cytosol]
   Genes: peg_1430 or peg_318

50. Ammonia transport via diffusion (rxn05466)
   NH3 [extracellular space] <-> NH3 [cytosol]
   Genes: peg_167

51. CO2 transport via diffusion (rxn05467)
   CO2 [extracellular space] <-> CO2 [cytosol]
   Genes: none (spontaneous)

52. O2 transport via diffusion (rxn05468)
   O2 [extracellular space] <-> O2 [cytosol]
   Genes: none (spontaneous)

53. L-Methionine ABC transport (rxn05219), EC 3.6.3.22
   L-Methionine [extracellular space] + ATP [cytosol] + H2O [cytosol] -> Phosphate [cytosol] + ADP [cytosol] + L-Methionine [cytosol] + H+ [cytosol]
   Genes: peg_1953

54. cytochrome oxidase bd (menaquinol-8: 2 protons) (rxn10806)
   0.5 O2 [cytosol] + Menaquinol 8 [cytosol] + 2 H+ [cytosol] -> 2 H+ [extracellular space] + Menaquinone 8 [cytosol] + H2O [cytosol]
   Genes: peg_473 or peg_2819 or peg_472 or peg_1899 or peg_1898 or peg_1897 or peg_2820 or peg_159 or peg_1900

55. D-serine transport in/out via proton symport (rxn05649), EC 2.A.3.1.-
   H+ [extracellular space] + D-Serine [extracellular space] <-> D-Serine [cytosol] + H+ [cytosol]
   Genes: peg_2097

56. Urea transport via facilitate diffusion (rxn05667)
   Urea [extracellular space] <-> Urea [cytosol]
   Genes: peg_641

57. Thiamine transport in via proton symport (rxn09657)
   H+ [extracellular space] + Thiamin [extracellular space] -> Thiamin [cytosol] + H+ [cytosol]
   Genes: peg_155

58. Ca ATPase (rxn10821)
   ATP [cytosol] + H2O [cytosol] + 2 Ca2+ [cytosol] <-> H+ [extracellular space] + 2 Ca2+ [extracellular space] + Phosphate [cytosol] + ADP [cytosol]
   Genes: GAP

59. 2-oxoglutarate transport in via proton symport (rxn05493), EC 2.A.1.6.-
   H+ [extracellular space] + 2-Oxoglutarate [extracellular space] <-> 2-Oxoglutarate [cytosol] + H+ [cytosol]
   Genes: peg_555

60. D-alanine transport in via proton symport (rxn05494), EC 2.A.3.1.-
   H+ [extracellular space] + D-Alanine [extracellular space] <-> D-Alanine [cytosol] + H+ [cytosol]
   Genes: peg_2097

61. cobalt transport in/out via permease (no H+) (rxn10474)
   Co2+ [extracellular space] -> Co2+ [cytosol]
   Genes: peg_1373

62. chlorideion transport out via diffusion (rxn10473)
   Cl- [extracellular space] <-> Cl- [cytosol]
   Genes: peg_1444 or peg_2957

63. Gly-Phe ABC transporters (rxn12850), EC 3.A.1.5.-
   Gly-Phe [extracellular space] + ATP [cytosol] + H2O [cytosol] -> Gly-Phe [cytosol] + Phosphate [cytosol] + ADP [cytosol]
   Genes: peg_2258 or peg_2797 or peg_2279 or peg_2796 or peg_2795 or peg_2794 or peg_1937 or peg_2348 or peg_2568 or peg_2347 or peg_2567 or peg_1936 or peg_1935 or peg_2923 or peg_2265 or peg_2264 or peg_432 or peg_2346 or peg_2566 or peg_2268 or peg_2345 or peg_437 or peg_2261 or peg_433 or peg_2260 or peg_2282 or peg_434 or peg_2281 or peg_435 or peg_2280 or peg_436 or peg_2259 or peg_2798

64. Gly-Try ABC transporters (rxn12851), EC 3.A.1.5.-
   ATP [cytosol] + Gly-Tyr [extracellular space] + H2O [cytosol] -> Phosphate [cytosol] + Gly-Tyr [cytosol] + ADP [cytosol]
   Genes: peg_2258 or peg_2797 or peg_2279 or peg_2796 or peg_2795 or peg_2794 or peg_1937 or peg_2348 or peg_2568 or peg_2347 or peg_2567 or peg_1936 or peg_1935 or peg_2923 or peg_2265 or peg_2264 or peg_432 or peg_2346 or peg_2566 or peg_2268 or peg_2345 or peg_437 or peg_2261 or peg_433 or peg_2260 or peg_2282 or peg_434 or peg_2281 or peg_435 or peg_2280 or peg_436 or peg_2259 or peg_2798

65. Gly-Cys ABC transporters (rxn12848), EC 3.A.1.5.-
   ATP [cytosol] + Gly-Cys [extracellular space] + H2O [cytosol] -> Phosphate [cytosol] + Gly-Cys [cytosol] + ADP [cytosol]
   Genes: peg_2258 or peg_2797 or peg_2279 or peg_2796 or peg_2795 or peg_2794 or peg_1937 or peg_2348 or peg_2568 or peg_2347 or peg_2567 or peg_1936 or peg_1935 or peg_2923 or peg_2265 or peg_2264 or peg_432 or peg_2346 or peg_2566 or peg_2268 or peg_2345 or peg_437 or peg_2261 or peg_433 or peg_2260 or peg_2282 or peg_434 or peg_2281 or peg_435 or peg_2280 or peg_436 or peg_2259 or peg_2798

66. Gly-Leu ABC transporters (rxn12849), EC 3.A.1.5.-
   Gly-Leu [extracellular space] + ATP [cytosol] + H2O [cytosol] -> Phosphate [cytosol] + ADP [cytosol] + Gly-Leu [cytosol]
   Genes: peg_2258 or peg_2797 or peg_2279 or peg_2796 or peg_2795 or peg_2794 or peg_1937 or peg_2348 or peg_2568 or peg_2347 or peg_2567 or peg_1936 or peg_1935 or peg_2923 or peg_2265 or peg_2264 or peg_432 or peg_2346 or peg_2566 or peg_2268 or peg_2345 or peg_437 or peg_2261 or peg_433 or peg_2260 or peg_2282 or peg_434 or peg_2281 or peg_435 or peg_2280 or peg_436 or peg_2259 or peg_2798

67. cytochrome-c oxidase (H+/e- = 2) (rxn10043), EC 1.9.3.1
   0.5 O2 [cytosol] + 2 Cytochrome c2+ [cytosol] + 6 H+ [cytosol] <-> 4 H+ [extracellular space] + 2 Cytochrome c3+ [cytosol] + H2O [cytosol]
   Genes: peg_1461 and peg_1465 and peg_1464 and peg_2382

68. D-galactose transport in via proton symport (rxn05566)
   H+ [extracellular space] + Galactose [extracellular space] <-> Galactose [cytosol] + H+ [cytosol]
   Genes: peg_3113

69. H2Ot5 (rxn05319)
   H2O [cytosol] -> H2O [extracellular space]
   Genes: none (spontaneous)

70. iron (II) transport via ABC system (rxn05555)
   ATP [cytosol] + Fe2+ [extracellular space] + H2O [cytosol] -> Phosphate [cytosol] + ADP [cytosol] + Fe2+ [cytosol] + H+ [cytosol]
   Genes: UNIVERSAL

71. cytosine transport in via proton symport (rxn05527)
   H+ [extracellular space] + Cytosine [extracellular space] <-> Cytosine [cytosol] + H+ [cytosol]
   Genes: peg_155

72. Cobalamin uptake in via ABC transport (rxn05515), EC 3.6.3.33
   Vitamin B12r [extracellular space] + ATP [cytosol] + H2O [cytosol] -> Phosphate [cytosol] + Vitamin B12r [cytosol] + ADP [cytosol] + H+ [cytosol]
   Genes: peg_657 and peg_658 and peg_659

73. cadmium transport out via ABC system (rxn05516), EC 3.6.3.3, 3.6.3.46, 3.A.3.-.-
   ATP [cytosol] + Cd2+ [cytosol] + H2O [cytosol] -> Cd2+ [extracellular space] + Phosphate [cytosol] + ADP [cytosol] + H+ [cytosol]
   Genes: peg_1729 or peg_53

74. cadminum transport out via antiport (rxn05517)
   H+ [extracellular space] + K+ [extracellular space] + Cd2+ [cytosol] <-> Cd2+ [extracellular space] + K+ [cytosol] + H+ [cytosol]
   Genes: peg_1437

75. Dipeptide transport via ABC system (ala-gln) (rxn05540), EC 3.6.3.23, 3.A.1.5.-
   ATP [cytosol] + Ala-Gln [extracellular space] + H2O [cytosol] -> Ala-Gln [cytosol] + Phosphate [cytosol] + ADP [cytosol] + H+ [cytosol]
   Genes: peg_2258 or peg_2797 or peg_2279 or peg_2796 or peg_2795 or peg_2794 or peg_1937 or peg_2348 or peg_2568 or peg_2347 or peg_2567 or peg_1936 or peg_1935 or peg_2923 or peg_2265 or peg_2264 or peg_432 or peg_2346 or peg_2566 or peg_2268 or peg_2345 or peg_437 or peg_2261 or peg_433 or peg_2260 or peg_2282 or peg_434 or peg_2281 or peg_435 or peg_2280 or peg_436 or peg_2259 or peg_2798

76. Dipeptide transport via ABC system (ala-glu) (rxn05541), EC 3.A.1.5.-
   ala-L-glu-L [extracellular space] + ATP [cytosol] + H2O [cytosol] -> Phosphate [cytosol] + ala-L-glu-L [cytosol] + ADP [cytosol] + H+ [cytosol]
   Genes: peg_2258 or peg_2797 or peg_2279 or peg_2796 or peg_2795 or peg_2794 or peg_1937 or peg_2348 or peg_2568 or peg_2347 or peg_2567 or peg_1936 or peg_1935 or peg_2923 or peg_2265 or peg_2264 or peg_432 or peg_2346 or peg_2566 or peg_2268 or peg_2345 or peg_437 or peg_2261 or peg_433 or peg_2260 or peg_2282 or peg_434 or peg_2281 or peg_435 or peg_2280 or peg_436 or peg_2259 or peg_2798

77. Dipeptide transport via ABC system (ala-gly) (rxn05542), EC 3.6.3.23, 3.A.1.5.-
   L-alanylglycine [extracellular space] + ATP [cytosol] + H2O [cytosol] -> Phosphate [cytosol] + L-alanylglycine [cytosol] + ADP [cytosol] + H+ [cytosol]
   Genes: peg_2258 or peg_2797 or peg_2279 or peg_2796 or peg_2795 or peg_2794 or peg_1937 or peg_2348 or peg_2568 or peg_2347 or peg_2567 or peg_1936 or peg_1935 or peg_2923 or peg_2265 or peg_2264 or peg_432 or peg_2346 or peg_2566 or peg_2268 or peg_2345 or peg_437 or peg_2261 or peg_433 or peg_2260 or peg_2282 or peg_434 or peg_2281 or peg_435 or peg_2280 or peg_436 or peg_2259 or peg_2798

78. Dipeptide transport via ABC system (ala-his) (rxn05543), EC 3.6.3.23, 3.A.1.5.-
   Ala-His [extracellular space] + ATP [cytosol] + H2O [cytosol] -> Ala-His [cytosol] + Phosphate [cytosol] + ADP [cytosol] + H+ [cytosol]
   Genes: peg_2258 or peg_2797 or peg_2279 or peg_2796 or peg_2795 or peg_2794 or peg_1937 or peg_2348 or peg_2568 or peg_2347 or peg_2567 or peg_1936 or peg_1935 or peg_2923 or peg_2265 or peg_2264 or peg_432 or peg_2346 or peg_2566 or peg_2268 or peg_2345 or peg_437 or peg_2261 or peg_433 or peg_2260 or peg_2282 or peg_434 or peg_2281 or peg_435 or peg_2280 or peg_436 or peg_2259 or peg_2798

79. Deoxyribose transport via ABC system (rxn05549), EC 3.6.3.17
   Thyminose [extracellular space] + ATP [cytosol] + H2O [cytosol] -> Thyminose [cytosol] + Phosphate [cytosol] + ADP [cytosol] + H+ [cytosol]
   Genes: peg_2362 or peg_2361 or peg_390 or peg_391 or peg_1391 or peg_1390

80. SERt2 (rxn05307), EC 2.A.42.-.-
   H+ [extracellular space] + L-Serine [extracellular space] <-> L-Serine [cytosol] + H+ [cytosol]
   Genes: peg_2097

81. Dipeptide transport via ABC system (ala-leu) (rxn05544), EC 3.6.3.23, 3.A.1.5.-
   ATP [cytosol] + Ala-Leu [extracellular space] + H2O [cytosol] -> Ala-Leu [cytosol] + Phosphate [cytosol] + ADP [cytosol] + H+ [cytosol]
   Genes: peg_2258 or peg_2797 or peg_2279 or peg_2796 or peg_2795 or peg_2794 or peg_1937 or peg_2348 or peg_2568 or peg_2347 or peg_2567 or peg_1936 or peg_1935 or peg_2923 or peg_2265 or peg_2264 or peg_432 or peg_2346 or peg_2566 or peg_2268 or peg_2345 or peg_437 or peg_2261 or peg_433 or peg_2260 or peg_2282 or peg_434 or peg_2281 or peg_435 or peg_2280 or peg_436 or peg_2259 or peg_2798

82. Dipeptide transport via ABC system (ala-thr) (rxn05545), EC 3.A.1.5.-
   ATP [cytosol] + ala-L-Thr-L [extracellular space] + H2O [cytosol] -> ala-L-Thr-L [cytosol] + Phosphate [cytosol] + ADP [cytosol] + H+ [cytosol]
   Genes: peg_2258 or peg_2797 or peg_2279 or peg_2796 or peg_2795 or peg_2794 or peg_1937 or peg_2348 or peg_2568 or peg_2347 or peg_2567 or peg_1936 or peg_1935 or peg_2923 or peg_2265 or peg_2264 or peg_432 or peg_2346 or peg_2566 or peg_2268 or peg_2345 or peg_437 or peg_2261 or peg_433 or peg_2260 or peg_2282 or peg_434 or peg_2281 or peg_435 or peg_2280 or peg_436 or peg_2259 or peg_2798

83. Dipeptide transport via ABC system (gly-asn) (rxn05546), EC 3.A.1.5.-
   ATP [cytosol] + gly-asn-L [extracellular space] + H2O [cytosol] -> gly-asn-L [cytosol] + Phosphate [cytosol] + ADP [cytosol] + H+ [cytosol]
   Genes: peg_2258 or peg_2797 or peg_2279 or peg_2796 or peg_2795 or peg_2794 or peg_1937 or peg_2348 or peg_2568 or peg_2347 or peg_2567 or peg_1936 or peg_1935 or peg_2923 or peg_2265 or peg_2264 or peg_432 or peg_2346 or peg_2566 or peg_2268 or peg_2345 or peg_437 or peg_2261 or peg_433 or peg_2260 or peg_2282 or peg_434 or peg_2281 or peg_435 or peg_2280 or peg_436 or peg_2259 or peg_2798

84. LYSt3r (rxn05305)
   H+ [extracellular space] + L-Lysine [cytosol] <-> L-Lysine [extracellular space] + H+ [cytosol]
   Genes: peg_1273 or peg_3117

85. Dipeptide transport via ABC system (gly-gln) (rxn05547), EC 3.6.3.23, 3.A.1.5.-
   ATP [cytosol] + Gly-Gln [extracellular space] + H2O [cytosol] -> Gly-Gln [cytosol] + Phosphate [cytosol] + ADP [cytosol] + H+ [cytosol]
   Genes: peg_2258 or peg_2797 or peg_2279 or peg_2796 or peg_2795 or peg_2794 or peg_1937 or peg_2348 or peg_2568 or peg_2347 or peg_2567 or peg_1936 or peg_1935 or peg_2923 or peg_2265 or peg_2264 or peg_432 or peg_2346 or peg_2566 or peg_2268 or peg_2345 or peg_437 or peg_2261 or peg_433 or peg_2260 or peg_2282 or peg_434 or peg_2281 or peg_435 or peg_2280 or peg_436 or peg_2259 or peg_2798

86. Dipeptide transport via ABC system (gly-asp) (rxn05537), EC 3.6.3.23
   ATP [cytosol] + gly-asp-L [extracellular space] + H2O [cytosol] -> Phosphate [cytosol] + gly-asp-L [cytosol] + ADP [cytosol] + H+ [cytosol]
   Genes: peg_2258 or peg_2797 or peg_2279 or peg_2796 or peg_2795 or peg_2794 or peg_1937 or peg_2348 or peg_2568 or peg_2347 or peg_2567 or peg_1936 or peg_1935 or peg_2923 or peg_2265 or peg_2264 or peg_432 or peg_2346 or peg_2566 or peg_2268 or peg_2345 or peg_437 or peg_2261 or peg_433 or peg_2260 or peg_2282 or peg_434 or peg_2281 or peg_435 or peg_2280 or peg_436 or peg_2259 or peg_2798

87. Dipeptide transport via ABC system (gly-pro-L) (rxn05538), EC 3.A.1.5.-
   ATP [cytosol] + gly-pro-L [extracellular space] + H2O [cytosol] -> gly-pro-L [cytosol] + Phosphate [cytosol] + ADP [cytosol] + H+ [cytosol]
   Genes: peg_2258 or peg_2797 or peg_2279 or peg_2796 or peg_2795 or peg_2794 or peg_1937 or peg_2348 or peg_2568 or peg_2347 or peg_2567 or peg_1936 or peg_1935 or peg_2923 or peg_2265 or peg_2264 or peg_432 or peg_2346 or peg_2566 or peg_2268 or peg_2345 or peg_437 or peg_2261 or peg_433 or peg_2260 or peg_2282 or peg_434 or peg_2281 or peg_435 or peg_2280 or peg_436 or peg_2259 or peg_2798

88. Dipeptide transport via ABC system (cgly) (rxn05539), EC 3.6.3.23, 3.A.1.5.-
   ATP [cytosol] + Cys-Gly [extracellular space] + H2O [cytosol] -> Cys-Gly [cytosol] + Phosphate [cytosol] + ADP [cytosol] + H+ [cytosol]
   Genes: peg_2258 or peg_2797 or peg_2279 or peg_2796 or peg_2795 or peg_2794 or peg_1937 or peg_2348 or peg_2568 or peg_2347 or peg_2567 or peg_1936 or peg_1935 or peg_2923 or peg_2265 or peg_2264 or peg_432 or peg_2346 or peg_2566 or peg_2268 or peg_2345 or peg_437 or peg_2261 or peg_433 or peg_2260 or peg_2282 or peg_434 or peg_2281 or peg_435 or peg_2280 or peg_436 or peg_2259 or peg_2798

89. Dipeptide transport via ABC system (ala-asp) (rxn05533), EC 3.6.3.23, 3.A.1.5.-
   ala-L-asp-L [extracellular space] + ATP [cytosol] + H2O [cytosol] -> Phosphate [cytosol] + ala-L-asp-L [cytosol] + ADP [cytosol] + H+ [cytosol]
   Genes: peg_2258 or peg_2797 or peg_2279 or peg_2796 or peg_2795 or peg_2794 or peg_1937 or peg_2348 or peg_2568 or peg_2347 or peg_2567 or peg_1936 or peg_1935 or peg_2923 or peg_2265 or peg_2264 or peg_432 or peg_2346 or peg_2566 or peg_2268 or peg_2345 or peg_437 or peg_2261 or peg_433 or peg_2260 or peg_2282 or peg_434 or peg_2281 or peg_435 or peg_2280 or peg_436 or peg_2259 or peg_2798

90. Dipeptide transport via ABC system (gly-glu) (rxn05534)
   ATP [cytosol] + H2O [cytosol] + gly-glu-L [extracellular space] -> Phosphate [cytosol] + ADP [cytosol] + gly-glu-L [cytosol] + H+ [cytosol]
   Genes: peg_2258 or peg_2797 or peg_2279 or peg_2796 or peg_2795 or peg_2794 or peg_1937 or peg_2348 or peg_2568 or peg_2347 or peg_2567 or peg_1936 or peg_1935 or peg_2923 or peg_2265 or peg_2264 or peg_432 or peg_2346 or peg_2566 or peg_2268 or peg_2345 or peg_437 or peg_2261 or peg_433 or peg_2260 or peg_2282 or peg_434 or peg_2281 or peg_435 or peg_2280 or peg_436 or peg_2259 or peg_2798

91. Dipeptide transport via ABC system (gly-met) (rxn05535), EC 3.6.3.23, 3.A.1.5.-
   Gly-Met [extracellular space] + ATP [cytosol] + H2O [cytosol] -> Phosphate [cytosol] + ADP [cytosol] + Gly-Met [cytosol] + H+ [cytosol]
   Genes: peg_2258 or peg_2797 or peg_2279 or peg_2796 or peg_2795 or peg_2794 or peg_1937 or peg_2348 or peg_2568 or peg_2347 or peg_2567 or peg_1936 or peg_1935 or peg_2923 or peg_2265 or peg_2264 or peg_432 or peg_2346 or peg_2566 or peg_2268 or peg_2345 or peg_437 or peg_2261 or peg_433 or peg_2260 or peg_2282 or peg_434 or peg_2281 or peg_435 or peg_2280 or peg_436 or peg_2259 or peg_2798

92. Dipeptide transport via ABC system (met-ala) (rxn05536), EC 3.A.1.5.-
   met-L-ala-L [extracellular space] + ATP [cytosol] + H2O [cytosol] -> met-L-ala-L [cytosol] + Phosphate [cytosol] + ADP [cytosol] + H+ [cytosol]
   Genes: peg_2258 or peg_2797 or peg_2279 or peg_2796 or peg_2795 or peg_2794 or peg_1937 or peg_2348 or peg_2568 or peg_2347 or peg_2567 or peg_1936 or peg_1935 or peg_2923 or peg_2265 or peg_2264 or peg_432 or peg_2346 or peg_2566 or peg_2268 or peg_2345 or peg_437 or peg_2261 or peg_433 or peg_2260 or peg_2282 or peg_434 or peg_2281 or peg_435 or peg_2280 or peg_436 or peg_2259 or peg_2798

93. D-Ribose ABC transport (rxn05160), EC 3.6.3.17
   D-Ribose [extracellular space] + ATP [cytosol] + H2O [cytosol] -> Phosphate [cytosol] + ADP [cytosol] + D-Ribose [cytosol] + H+ [cytosol]
   Genes: peg_2362 or peg_2361 or peg_390 or peg_391 or peg_1391 or peg_1390

94. D-ribose transport out via ABC system (rxn05644), EC 3.A.1.2.-
   ATP [cytosol] + D-Ribose [cytosol] + H2O [cytosol] -> D-Ribose [extracellular space] + Phosphate [cytosol] + ADP [cytosol] + H+ [cytosol]
   Genes: peg_2362 or peg_2361 or peg_390 or peg_391 or peg_1391 or peg_1390

95. Zinc-ABC transport (rxn05150), EC 3.A.1.15.-, 7.2.2.s
   ATP [cytosol] + Zn2+ [extracellular space] + H2O [cytosol] -> Phosphate [cytosol] + Zn2+ [cytosol] + ADP [cytosol] + H+ [cytosol]
   Genes: peg_2236 and peg_2235 and peg_2237

96. ZN2t4 (rxn05315)
   H+ [extracellular space] + K+ [extracellular space] + Zn2+ [cytosol] <-> Zn2+ [extracellular space] + K+ [cytosol] + H+ [cytosol]
   Genes: peg_1437

97. Copper transport via ABC system (rxn10481)
   Cu2+ [extracellular space] + ATP [cytosol] + H2O [cytosol] -> Phosphate [cytosol] + ADP [cytosol] + Cu2+ [cytosol] + H+ [cytosol]
   Genes: peg_1729 or peg_53 or peg_1568

98. Copper export via ATPase (rxn05528), EC 3.6.3.-, 3.6.3.4, 3.A.3.-.-
   ATP [cytosol] + Cu2+ [cytosol] + H2O [cytosol] -> Cu2+ [extracellular space] + Phosphate [cytosol] + ADP [cytosol] + H+ [cytosol]
   Genes: peg_1729 or peg_53 or peg_1568